One subsystem of AGORA2 Streptococcus agalactiae str Gottschalk 2864, a genome-scale metabolic model of Streptococcus agalactiae str Gottschalk 2864, version 2.01: 474 reactions and 126 genes (part 3 of 3).

- Norverapamil [cytosol] => Norverapamil [extracellular space]. beta-glucuronidase reaction product export Norverapamil, no gene assigned.
- N-Hydroxylated Phenacetin Glucuronide [extracellular space] => N-Hydroxylated Phenacetin Glucuronide [cytosol]. transport of D-Glucuronate N-Hydroxylated Phenacetin Glucuronide, encoded by 1105239.3.1790_58.peg.
- N-Hydroxylated Phenacetin [cytosol] => N-Hydroxylated Phenacetin [extracellular space]. beta-glucuronidase reaction product export N-Hydroxylated Phenacetin, no gene assigned.
- O2 [extracellular space] => O2 [cytosol]. O2 transport in via diffusion, no gene assigned.
- O-Desmethylepigalantamine Glucuronide [extracellular space] => O-Desmethylepigalantamine Glucuronide [cytosol]. transport of D-Glucuronate O-Desmethylepigalantamine Glucuronide, encoded by 1105239.3.1790_58.peg.
- O-Desmethylepigalantamine [cytosol] => O-Desmethylepigalantamine [extracellular space]. beta-glucuronidase reaction product export O-Desmethylepigalantamine, no gene assigned.
- O-Desmethylgalantamine Glucuronide [extracellular space] => O-Desmethylgalantamine Glucuronide [cytosol]. transport of D-Glucuronate O-Desmethylgalantamine Glucuronide, encoded by 1105239.3.1790_58.peg.
- O-Desmethylgalantamine [cytosol] => O-Desmethylgalantamine [extracellular space]. beta-glucuronidase reaction product export O-Desmethylgalantamine, no gene assigned.
- Etravarine Monohydroxylated Glucuronide (M7) [extracellular space] => Etravarine Monohydroxylated Glucuronide (M7) [cytosol]. transport of D-Glucuronate Etravarine Monohydroxylated Glucuronide (M7), encoded by 1105239.3.1790_58.peg.
- Etravarine Monohydroxylated (M1, M2, M3) [cytosol] => Etravarine Monohydroxylated (M1, M2, M3) [extracellular space]. beta-glucuronidase reaction product export Etravarine Monohydroxylated (M1  M2  M3), no gene assigned.
- Phenobarbital O-Glucuronide [extracellular space] => Phenobarbital O-Glucuronide [cytosol]. transport of D-Glucuronate Phenobarbital O-Glucuronide, encoded by 1105239.3.1790_58.peg.
- P-Hydroxyphenobarbital [cytosol] => P-Hydroxyphenobarbital [extracellular space]. beta-glucuronidase reaction product export P-Hydroxyphenobarbital, no gene assigned.
- H+ [extracellular space] + L-phenylalanine [extracellular space] <=> H+ [cytosol] + L-phenylalanine [cytosol]. L-phenylalanine reversible transport via proton symport, no gene assigned.
- 3-(3-Hydroxyphenyl)Propionate Glucuronide [extracellular space] => 3-(3-Hydroxyphenyl)Propionate Glucuronide [cytosol]. transport of D-Glucuronate 3-(3-hydroxyphenyl)propionate glucuronide, encoded by 1105239.3.1790_58.peg.
- p-hydroxyphenylpropionic acid [cytosol] => p-hydroxyphenylpropionic acid [extracellular space]. beta-glucuronidase reaction product export 3-(3-hydroxyphenyl)propionate, no gene assigned.
- Phenacetin Glucuronide [extracellular space] => Phenacetin Glucuronide [cytosol]. transport of D-Glucuronate Phenacetin Glucuronide, encoded by 1105239.3.1790_58.peg.
- ATP [cytosol] + H2O [cytosol] + phosphate [extracellular space] => ADP [cytosol] + H+ [cytosol] + 2 phosphate [cytosol]. phosphate transport via ABC system (EC 3.6.3.27), encoded by (SAG0212_RS111190 or SAG0212_RS115675) and (SAG0212_RS115670 or SAG0212_RS111195 or SAG0212_RS115665) and (SAG0212_RS115685 or SAG0212_RS111180) and (SAG0212_RS111185 or SAG0212_RS115680).
- ATP [cytosol] + H2O [cytosol] + (R)-Pantothenate [extracellular space] => ADP [cytosol] + H+ [cytosol] + phosphate [cytosol] + (R)-Pantothenate [cytosol]. Pantothenate transport via ECF transporter, no gene assigned.
- Probenecid Acyl Beta-D-Glucuronide [extracellular space] => Probenecid Acyl Beta-D-Glucuronide [cytosol]. transport of D-Glucuronate Probenecid Acyl Beta-D-Glucuronide, encoded by 1105239.3.1790_58.peg.
- Probenecid [cytosol] => Probenecid [extracellular space]. beta-glucuronidase reaction product export Probenecid, no gene assigned.
- Prontosil Glucuronide [extracellular space] => Prontosil Glucuronide [cytosol]. transport of D-Glucuronate Prontosil Glucuronide, encoded by 1105239.3.1790_58.peg.
- Prontosil [cytosol] => Prontosil [extracellular space]. beta-glucuronidase reaction product export Prontosil, no gene assigned.
- Propranolol Glucuronide [extracellular space] => Propranolol Glucuronide [cytosol]. transport of D-Glucuronate Propranolol Glucuronide, encoded by 1105239.3.1790_58.peg.
- Propranolol [cytosol] => Propranolol [extracellular space]. beta-glucuronidase reaction product export Propranolol, no gene assigned.
- ATP [cytosol] + H2O [cytosol] + L-proline [extracellular space] => ADP [cytosol] + H+ [cytosol] + phosphate [cytosol] + L-proline [cytosol]. L-proline transport via ABC system, encoded by SAG0212_RS119325 or SAG0212_RS0110705.
- Paroxetine Mii Glucuronide [extracellular space] => Paroxetine Mii Glucuronide [cytosol]. transport of D-Glucuronate Paroxetine Mii Glucuronide, encoded by 1105239.3.1790_58.peg.
- Paroxetine Mii [cytosol] => Paroxetine Mii [extracellular space]. beta-glucuronidase reaction product export Paroxetine Mii, no gene assigned.
- Paroxetine Mi Glucuronide [extracellular space] => Paroxetine Mi Glucuronide [cytosol]. transport of D-Glucuronate Paroxetine Mi Glucuronide, encoded by 1105239.3.1790_58.peg.
- Paroxetine Mi [cytosol] => Paroxetine Mi [extracellular space]. beta-glucuronidase reaction product export Paroxetine Mi, no gene assigned.
- ATP [cytosol] + H2O [cytosol] + Putrescine [extracellular space] => ADP [cytosol] + H+ [cytosol] + phosphate [cytosol] + Putrescine [cytosol]. Putrescine-ABC transport (EC 3.6.3.31), encoded by SAG0212_RS116265 and SAG0212_RS116275 and SAG0212_RS116270 and unknown genes and SAG0212_RS116260 and unknown gene.
- pitavastatin-glucuronide [extracellular space] => pitavastatin-glucuronide [cytosol]. transport of D-Glucuronate pitavastatin-glucuronide, encoded by 1105239.3.1790_58.peg.
- pitavastatin [cytosol] => pitavastatin [extracellular space]. beta-glucuronidase reaction product export pitavastatin, no gene assigned.
- pravastatin glucuronide [extracellular space] => pravastatin glucuronide [cytosol]. transport of D-Glucuronate pravastatin glucuronide, encoded by 1105239.3.1790_58.peg.
- pravastatin [cytosol] => pravastatin [extracellular space]. beta-glucuronidase reaction product export pravastatin, no gene assigned.
- ATP [cytosol] + H2O [cytosol] + Ubiquinone-8 [extracellular space] => ADP [cytosol] + H+ [cytosol] + phosphate [cytosol] + Ubiquinone-8 [cytosol]. Ubiquinone-8 uptake via ABC transporter, no gene assigned.
- Lactam N-Glucuronide Of R406 [extracellular space] => Lactam N-Glucuronide Of R406 [cytosol]. transport of D-Glucuronate Lactam N-Glucuronide Of R406, encoded by 1105239.3.1790_58.peg.
- R406 [cytosol] => R406 [extracellular space]. beta-glucuronidase reaction product export R406, no gene assigned.
- Glucuronide R529 [extracellular space] => Glucuronide R529 [cytosol]. transport of D-Glucuronate Glucuronide R529, encoded by 1105239.3.1790_58.peg.
- R529 [cytosol] => R529 [extracellular space]. beta-glucuronidase reaction product export R529, no gene assigned.
- regorafenib-N-ß-glucuronide [extracellular space] => regorafenib-N-ß-glucuronide [cytosol]. Transport of regorafenib-glucuronide, encoded by 1105239.3.1790_58.peg.
- Regorafenib [cytosol] => Regorafenib [extracellular space]. beta-glucuronidase reaction product export regorafenib, no gene assigned.
- Repaglinide Acyl-Beta-D-Glucuronide [extracellular space] => Repaglinide Acyl-Beta-D-Glucuronide [cytosol]. transport of D-Glucuronate Repaglinide Acyl-Beta-D-Glucuronide, encoded by 1105239.3.1790_58.peg.
- Repaglinide [cytosol] => Repaglinide [extracellular space]. beta-glucuronidase reaction product export Repaglinide, no gene assigned.
- H+ [extracellular space] + Riboflavin [extracellular space] <=> H+ [cytosol] + Riboflavin [cytosol]. riboflavin transport in via proton symport reversible, encoded by SAG0212_RS117925.
- SKF 104557 Carbamyl Glucuronide [extracellular space] => SKF 104557 Carbamyl Glucuronide [cytosol]. transport of D-Glucuronate SKF 104557 Carbamyl Glucuronide, encoded by 1105239.3.1790_58.peg.
- SKF 104557 (N-Despropyl Ropinirole) [cytosol] => SKF 104557 (N-Despropyl Ropinirole) [extracellular space]. beta-glucuronidase reaction product export SKF 104557  (N-Despropyl Ropinirole), no gene assigned.
- SKF 96990 Glucuronide [extracellular space] => SKF 96990 Glucuronide [cytosol]. transport of D-Glucuronate SKF 96990 Glucuronide, encoded by 1105239.3.1790_58.peg.
- SKF 96990 [cytosol] => SKF 96990 [extracellular space]. beta-glucuronidase reaction product export SKF 96990, no gene assigned.
- SKF 89124 Glucuronide [extracellular space] => SKF 89124 Glucuronide [cytosol]. transport of D-Glucuronate SKF 89124 Glucuronide, encoded by 1105239.3.1790_58.peg.
- Hydroxy Ropinirole [cytosol] => Hydroxy Ropinirole [extracellular space]. beta-glucuronidase reaction product export Hydroxy Ropinirole, no gene assigned.
- rosuvastatin-glucuronide [extracellular space] => rosuvastatin-glucuronide [cytosol]. transport of D-Glucuronate rosuvastatin-glucuronide, encoded by 1105239.3.1790_58.peg.
- rosuvastatin [cytosol] => rosuvastatin [extracellular space]. beta-glucuronidase reaction product export rosuvastatin, no gene assigned.
- R-6-Hydroxywarfarin Glucuronate [extracellular space] => R-6-Hydroxywarfarin Glucuronate [cytosol]. transport of D-Glucuronate R-6-Hydroxywarfarin Glucuronate, encoded by 1105239.3.1790_58.peg.
- R-6-Hydroxywarfarin [cytosol] => R-6-Hydroxywarfarin [extracellular space]. beta-glucuronidase reaction product export R-6-Hydroxywarfarin, no gene assigned.
- R-7-Hydroxy Warfarin Glucuronate [extracellular space] => R-7-Hydroxy Warfarin Glucuronate [cytosol]. transport of D-Glucuronate R-7-Hydroxy Warfarin Glucuronate, encoded by 1105239.3.1790_58.peg.
- R-7-Hydroxywarfarin [cytosol] => R-7-Hydroxywarfarin [extracellular space]. beta-glucuronidase reaction product export R-7-Hydroxywarfarin, no gene assigned.
- R-8-Hydroxywarfarin Glucuronate [extracellular space] => R-8-Hydroxywarfarin Glucuronate [cytosol]. transport of D-Glucuronate R-8-Hydroxywarfarin Glucuronate, encoded by 1105239.3.1790_58.peg.
- R-8-Hydroxywarfarin [cytosol] => R-8-Hydroxywarfarin [extracellular space]. beta-glucuronidase reaction product export R-8-Hydroxywarfarin, no gene assigned.
- Phosphoenolpyruvate [cytosol] + Salicin [extracellular space] => Pyruvate [cytosol] + Salicin 6-phosphate [cytosol]. salicin transport via PEP:Pyr PTS, encoded by (SAG0212_RS119685 or SAG0212_RS113110) and (SAG0212_RS119685 or SAG0212_RS113110) and SAG0212_RS112955 and (SAG0212_RS113110 or SAG0212_RS119685) and unknown gene.
- Phosphoenolpyruvate [cytosol] + D-glucitol [extracellular space] => Pyruvate [cytosol] + D-Sorbitol 6-phosphate [cytosol]. D sorbitol transport via PEPPyr PTS, encoded by SAG0212_RS112955 and unknown genes.
- Sb-611855 (Intermediate Of M3) [cytosol] => Sb-611855 (Intermediate Of M3) [extracellular space]. beta-glucuronidase reaction product export Sb-611855 (Intermediate Of M3), no gene assigned.
- Sb_Y (Intermediate Of M4) [cytosol] => Sb_Y (Intermediate Of M4) [extracellular space]. beta-glucuronidase reaction product export Sb_Y (Intermediate Of M4), no gene assigned.
- SCH 488128 [extracellular space] => SCH 488128 [cytosol]. transport of D-Glucuronate SCH 488128, encoded by 1105239.3.1790_58.peg.
- SCH 57871 Glucuronide [extracellular space] => SCH 57871 Glucuronide [cytosol]. transport of D-Glucuronate SCH 57871 Glucuronide, encoded by 1105239.3.1790_58.peg.
- SCH 57871 [cytosol] => SCH 57871 [extracellular space]. beta-glucuronidase reaction product export SCH 57871, no gene assigned.
- H+ [extracellular space] + L-serine [extracellular space] <=> H+ [cytosol] + L-serine [cytosol]. L-serine reversible transport via proton symport, no gene assigned.
- Nw 1689 Acyl Glucuronide [extracellular space] => Nw 1689 Acyl Glucuronide [cytosol]. transport of D-Glucuronate Nw 1689 Acyl Glucuronide, encoded by 1105239.3.1790_58.peg.
- Nw 1689 (N-Dealkylated Safinamide) [cytosol] => Nw 1689 (N-Dealkylated Safinamide) [extracellular space]. beta-glucuronidase reaction product export Nw 1689 (N-Dealkylated Safinamide), no gene assigned.
- Sulfathiazole Glucuronide [extracellular space] => Sulfathiazole Glucuronide [cytosol]. transport of D-Glucuronate Sulfathiazole Glucuronide, encoded by 1105239.3.1790_58.peg.
- Sulfathiazole [cytosol] => Sulfathiazole [extracellular space]. beta-glucuronidase reaction product export Sulfathiazole, no gene assigned.
- simvastatin-acyl-glucuronide [extracellular space] => simvastatin-acyl-glucuronide [cytosol]. transport of D-Glucuronate simvastatin-acyl-glucuronide, encoded by 1105239.3.1790_58.peg.
- 2-Sulfamoylacetylphenol Glucuronide [extracellular space] => 2-Sulfamoylacetylphenol Glucuronide [cytosol]. transport of D-Glucuronate 2-Sulfamoylacetylphenol Glucuronide, encoded by 1105239.3.1790_58.peg.
- 2-Sulfamoylacetylphenol [cytosol] => 2-Sulfamoylacetylphenol [extracellular space]. beta-glucuronidase reaction product export 2-Sulfamoylacetylphenol, no gene assigned.
- simvastatin dihydroxy acid form [cytosol] => simvastatin dihydroxy acid form [extracellular space]. beta-glucuronidase reaction product export simvastatin dihydroxy acid form, no gene assigned.
- SN38 glucuronide [extracellular space] => SN38 glucuronide [cytosol]. transport of D-Glucuronate SN38 glucuronide, encoded by 1105239.3.1790_58.peg.
- SN-38 [cytosol] => SN-38 [extracellular space]. beta-glucuronidase reaction product export SN-38 (active metabolite of irinotecan), no gene assigned.
- H+ [extracellular space] + sulfate [extracellular space] <=> H+ [cytosol] + sulfate [cytosol]. sulfate transport in via proton symport, no gene assigned.
- ATP [cytosol] + H2O [cytosol] + Spermidine [extracellular space] => ADP [cytosol] + H+ [cytosol] + phosphate [cytosol] + Spermidine [cytosol]. spermidine transport via ABC system (EC 3.6.3.31), encoded by unknown genes and SAG0212_RS116260 and SAG0212_RS116270 and SAG0212_RS116275 and SAG0212_RS116265 and unknown gene.
- Sulfinpyrazone Glucuronide [extracellular space] => Sulfinpyrazone Glucuronide [cytosol]. transport of D-Glucuronate Sulfinpyrazone Glucuronide, encoded by 1105239.3.1790_58.peg.
- Sulfinpyrazone Sulfone Glucuronide [extracellular space] => Sulfinpyrazone Sulfone Glucuronide [cytosol]. transport of D-Glucuronate Sulfinpyrazone Sulfone Glucuronide, encoded by 1105239.3.1790_58.peg.
- Sulfinpyrazone Sulfone [cytosol] => Sulfinpyrazone Sulfone [extracellular space]. beta-glucuronidase reaction product export Sulfinpyrazone Sulfone, no gene assigned.
- Sulfinpyrazone [cytosol] => Sulfinpyrazone [extracellular space]. beta-glucuronidase reaction product export Sulfinpyrazone, no gene assigned.
- Sitagliptin M3 (Ether Glucuronide Conjugate Of A Hydroxylated Derivative) [extracellular space] => Sitagliptin M3 (Ether Glucuronide Conjugate Of A Hydroxylated Derivative) [cytosol]. transport of D-Glucuronate Sitagliptin M3 (Ether Glucuronide Conjugate Of A Hydroxylated Derivative), encoded by 1105239.3.1790_58.peg.
- Sitagliptin M4 (N-Carbomyl Glucuronide Conjugate) [extracellular space] => Sitagliptin M4 (N-Carbomyl Glucuronide Conjugate) [cytosol]. transport of D-Glucuronate Sitagliptin M4 (N-Carbomyl Glucuronide Conjugate), encoded by 1105239.3.1790_58.peg.
- Sitagliptin [cytosol] => Sitagliptin [extracellular space]. beta-glucuronidase reaction product export Sitagliptin, no gene assigned.
- Succinate [cytosol] <=> Succinate [extracellular space]. Succinate transport via diffusion, no gene assigned.
- Phosphoenolpyruvate [cytosol] + Sucrose [extracellular space] => Pyruvate [cytosol] + Sucrose 6-phosphate [cytosol]. sucrose transport via PEP:Pyr PTS (EC 2.7.1.69), encoded by SAG0212_RS113975 and unknown gene and SAG0212_RS113975 and SAG0212_RS112955.
- S-4-Hydroxywarfarin Glucuronate [extracellular space] => S-4-Hydroxywarfarin Glucuronate [cytosol]. transport of D-Glucuronate S-4-Hydroxywarfarin Glucuronate, encoded by 1105239.3.1790_58.peg.
- S-4-Hydroxywarfarin [cytosol] => S-4-Hydroxywarfarin [extracellular space]. beta-glucuronidase reaction product export S-4-Hydroxywarfarin, no gene assigned.
- S-6-Hydroxywarfarin Glucuronate [extracellular space] => S-6-Hydroxywarfarin Glucuronate [cytosol]. transport of D-Glucuronate S-6-Hydroxywarfarin Glucuronate, encoded by 1105239.3.1790_58.peg.
- S-6-Hydroxywarfarin [cytosol] => S-6-Hydroxywarfarin [extracellular space]. beta-glucuronidase reaction product export S-6-Hydroxywarfarin, no gene assigned.
- N-(2-Methyl-3-Chlorophenyl)-Anthranilic Acid [extracellular space] => N-(2-Methyl-3-Chlorophenyl)-Anthranilic Acid [cytosol]. transport of D-Glucuronate N-(2-Methyl-3-Chlorophenyl)-Anthranilic Acid, encoded by 1105239.3.1790_58.peg.
- Troglitazone Glucuronide [extracellular space] => Troglitazone Glucuronide [cytosol]. transport of D-Glucuronate Troglitazone Glucuronide, encoded by 1105239.3.1790_58.peg.
- Troglitazone [cytosol] => Troglitazone [extracellular space]. beta-glucuronidase reaction product export Troglitazone, no gene assigned.
- ATP [cytosol] + H2O [cytosol] + Thiamin [extracellular space] => ADP [cytosol] + H+ [cytosol] + phosphate [cytosol] + Thiamin [cytosol]. thiamine transport via ABC system, encoded by 1105239.3.1613.peg.
- H+ [extracellular space] + L-threonine [extracellular space] <=> H+ [cytosol] + L-threonine [cytosol]. L-threonine reversible transport via proton symport, no gene assigned.
- thiomethyl-sulphoxide-conjugate-acetaminophen [cytosol] => thiomethyl-sulphoxide-conjugate-acetaminophen [extracellular space]. beta-glucuronidase reaction product export thiomethyl-sulphoxide-conjugate-acetaminophen, no gene assigned.
- Tolfenamic Acid 1A [cytosol] => Tolfenamic Acid 1A [extracellular space]. beta-glucuronidase reaction product export Tolfenamic Acid 1A, no gene assigned.
- Tolfenamic Acid 1B [cytosol] => Tolfenamic Acid 1B [extracellular space]. beta-glucuronidase reaction product export Tolfenamic Acid 1B, no gene assigned.
- Tolfenamic Acid 1X [cytosol] => Tolfenamic Acid 1X [extracellular space]. beta-glucuronidase reaction product export Tolfenamic Acid 1X, no gene assigned.
- Tolfenamic Acid 2A [cytosol] => Tolfenamic Acid 2A [extracellular space]. beta-glucuronidase reaction product export Tolfenamic Acid 2A, no gene assigned.
- Tolfenamic Acid 2 [cytosol] => Tolfenamic Acid 2 [extracellular space]. beta-glucuronidase reaction product export Tolfenamic Acid 2, no gene assigned.
- Tolfenamic Acid 3 [cytosol] => Tolfenamic Acid 3 [extracellular space]. beta-glucuronidase reaction product export Tolfenamic Acid 3, no gene assigned.
- Tolfenamic Acid 4 [cytosol] => Tolfenamic Acid 4 [extracellular space]. beta-glucuronidase reaction product export Tolfenamic Acid 4, no gene assigned.
- N-(2-Hydroxymethyl-3-Chlorophenyl)-Anthranilic Acid [extracellular space] => N-(2-Hydroxymethyl-3-Chlorophenyl)-Anthranilic Acid [cytosol]. transport of D-Glucuronate N-(2-Hydroxymethyl-3-Chlorophenyl)-Anthranilic Acid, encoded by 1105239.3.1790_58.peg.
- N-(2-Hydroxymethyl-3-Chloro-4-Hydroxyphenyl)-Anthranilic Acid [extracellular space] => N-(2-Hydroxymethyl-3-Chloro-4-Hydroxyphenyl)-Anthranilic Acid [cytosol]. transport of D-Glucuronate N-(2-Hydroxymethyl-3-Chloro-4-Hydroxyphenyl)-Anthranilic Acid, encoded by 1105239.3.1790_58.peg.
- N-(2-Formyl-3-Chlorophenyl) Anthranilic Acid [extracellular space] => N-(2-Formyl-3-Chlorophenyl) Anthranilic Acid [cytosol]. transport of D-Glucuronate N-(2-Formyl-3-Chlorophenyl) Anthranilic Acid, encoded by 1105239.3.1790_58.peg.
- Tolfenamic Acid M4A [extracellular space] => Tolfenamic Acid M4A [cytosol]. transport of D-Glucuronate Tolfenamic Acid M4A, encoded by 1105239.3.1790_58.peg.
- N-(2-Methyl-3- Chloro-4-Hydroxyphenyl)-Anthranilic Acid [extracellular space] => N-(2-Methyl-3- Chloro-4-Hydroxyphenyl)-Anthranilic Acid [cytosol]. transport of D-Glucuronate N-(2-Methyl-3- Chloro-4-Hydroxyphenyl)-Anthranilic Acid, encoded by 1105239.3.1790_58.peg.
- Tolfenamic Acid M5A [extracellular space] => Tolfenamic Acid M5A [cytosol]. transport of D-Glucuronate Tolfenamic Acid M5A, encoded by 1105239.3.1790_58.peg.
- Tolfenamic Acid M5B [extracellular space] => Tolfenamic Acid M5B [cytosol]. transport of D-Glucuronate Tolfenamic Acid M5B, encoded by 1105239.3.1790_58.peg.
- N-(2-Carboxy-3-Chlorophenyl)-Anthranilic Acid [extracellular space] => N-(2-Carboxy-3-Chlorophenyl)-Anthranilic Acid [cytosol]. transport of D-Glucuronate N-(2-Carboxy-3-Chlorophenyl)-Anthranilic Acid, encoded by 1105239.3.1790_58.peg.
- N-(2-Methyl-3-Chloro-4-Metoxyphenyl)-Anthranilic Acid [extracellular space] => N-(2-Methyl-3-Chloro-4-Metoxyphenyl)-Anthranilic Acid [cytosol]. transport of D-Glucuronate N-(2-Methyl-3-Chloro-4-Metoxyphenyl)-Anthranilic Acid, encoded by 1105239.3.1790_58.peg.
- Tolfenamic Acid [cytosol] => Tolfenamic Acid [extracellular space]. beta-glucuronidase reaction product export Tolfenamic Acid, no gene assigned.
- Telmisartan Glucuronide [extracellular space] => Telmisartan Glucuronide [cytosol]. transport of D-Glucuronate Telmisartan Glucuronide, encoded by 1105239.3.1790_58.peg.
- Telmisartan [cytosol] => Telmisartan [extracellular space]. beta-glucuronidase reaction product export Telmisartan, no gene assigned.
- thiomethyl-conjugate-acetaminophen [cytosol] => thiomethyl-conjugate-acetaminophen [extracellular space]. beta-glucuronidase reaction product export thiomethyl-conjugate-acetaminophen, no gene assigned.
- Tolcapone N-Acetyl Amino Glucuronide [extracellular space] => Tolcapone N-Acetyl Amino Glucuronide [cytosol]. transport of D-Glucuronate Tolcapone N-Acetyl Amino Glucuronide, encoded by 1105239.3.1790_58.peg.
- Tolcapone N-Acetyl Amino Metabolite [cytosol] => Tolcapone N-Acetyl Amino Metabolite [extracellular space]. beta-glucuronidase reaction product export Tolcapone N-Acetyl Amino Metabolite, no gene assigned.
- Tolcapone Amine Glucuronide [extracellular space] => Tolcapone Amine Glucuronide [cytosol]. transport of D-Glucuronate Tolcapone Amine Glucuronide, encoded by 1105239.3.1790_58.peg.
- Tolcapone Amine Derivative [cytosol] => Tolcapone Amine Derivative [extracellular space]. beta-glucuronidase reaction product export Tolcapone Amine Derivative, no gene assigned.
- Tolcapone 3-Beta-D-Glucuronide [extracellular space] => Tolcapone 3-Beta-D-Glucuronide [cytosol]. transport of D-Glucuronate Tolcapone 3-Beta-D-Glucuronide, encoded by 1105239.3.1790_58.peg.
- Tolcapone [cytosol] => Tolcapone [extracellular space]. beta-glucuronidase reaction product export Tolcapone?è, no gene assigned.
- Tempol Hydroxylamine [cytosol] => Tempol Hydroxylamine [extracellular space]. beta-glucuronidase reaction product export Tempol Hydroxylamine, no gene assigned.
- Tempol 1-O-Glucuronide And 4-O-Glucoside [extracellular space] => Tempol 1-O-Glucuronide And 4-O-Glucoside [cytosol]. transport of D-Glucuronate Tempol 1-O-Glucuronide And 4-O-Glucoside, encoded by 1105239.3.1790_58.peg.
- Tempol 4-O-Glucuronide [extracellular space] => Tempol 4-O-Glucuronide [cytosol]. transport of D-Glucuronate Tempol 4-O-Glucuronide, encoded by 1105239.3.1790_58.peg.
- Tempol 4-O-Glucoside [cytosol] => Tempol 4-O-Glucoside [extracellular space]. beta-glucuronidase reaction product export Tempol 4-O-Glucoside, no gene assigned.
- Phosphoenolpyruvate [cytosol] + Trehalose [extracellular space] => Pyruvate [cytosol] + alpha,alpha-Trehalose 6-phosphate [cytosol]. trehalose transport via PEP:Pyr PTS (EC 2.7.1.69), encoded by unknown gene and SAG0212_RS115090 and SAG0212_RS112955 and SAG0212_RS115090.
- H+ [extracellular space] + L-tryptophan [extracellular space] <=> H+ [cytosol] + L-tryptophan [cytosol]. L-tryptophan reversible transport via proton symport, no gene assigned.
- thiomethyl-sulphoxide-acetaminophen-glucuronide [extracellular space] => thiomethyl-sulphoxide-acetaminophen-glucuronide [cytosol]. transport of D-Glucuronate thiomethyl-sulphoxide-acetaminophen-glucuronide, encoded by 1105239.3.1790_58.peg.
- H+ [extracellular space] + L-tyrosine [extracellular space] <=> H+ [cytosol] + L-tyrosine [cytosol]. L-tyrosine reversible transport via proton symport, no gene assigned.
- H+ [extracellular space] + uracil [extracellular space] => H+ [cytosol] + uracil [cytosol]. uracil transport in via proton symport, encoded by SAG0212_RS116425 or WP_000174081.1.
- ATP [cytosol] + H2O [cytosol] + L-valine [extracellular space] => ADP [cytosol] + H+ [cytosol] + phosphate [cytosol] + L-valine [cytosol]. L-valine transport via ABC system, encoded by 1105239.3.1514_22.peg or 1105239.3.1515_23.peg or 1105239.3.1516_26.peg or 1105239.3.1517_25.peg or 1105239.3.1518.peg.
- L-valine [extracellular space] <=> L-valine [cytosol]. L-Valine Transport via Diffusion (Extracellular to Cytosol), encoded by 1105239.3.302_29.peg.
- H+ [extracellular space] + L-valine [extracellular space] => H+ [cytosol] + L-valine [cytosol]. L valine transport in via proton symport, encoded by SAG0212_RS113720 or SAG0212_RS118600.
- Sodium [extracellular space] + L-valine [extracellular space] => Sodium [cytosol] + L-valine [cytosol]. L-Valine Transport in via Sodium Symport, encoded by 1105239.3.1463_27.peg or 1105239.3.483_27.peg.
- H+ [extracellular space] + Xanthine [extracellular space] => H+ [cytosol] + Xanthine [cytosol]. xanthine transport in via proton symport, encoded by 1105239.3.975.peg.
- 16-Glucuronide-estriol [extracellular space] => 16-Glucuronide-estriol [cytosol]. Transport of estriol-16-glucuronide, encoded by 1105239.3.1790_58.peg.
- Chloride [extracellular space] <=> Chloride [cytosol]. Major Facilitator(MFS) TCDB:2.A.1.14.6, encoded by SAG0212_RS120310 or SAG0212_RS116845.
- 7-Aminoclonazepam [extracellular space] <=> 7-Aminoclonazepam [cytosol]. 7-Aminoclonazepam transport, reversible, hypothetical reaction, no gene assigned.
- 7-Amino Nitrozepam [extracellular space] <=> 7-Amino Nitrozepam [cytosol]. 7-Amino Nitrozepam transport, reversible, hypothetical reaction, no gene assigned.
- Clonazepam [extracellular space] <=> Clonazepam [cytosol]. Clonazepam transport, reversible, hypothetical reaction, no gene assigned.
- 1,4-Dihydroxy-2-naphthoate [extracellular space] <=> 1,4-Dihydroxy-2-naphthoate [cytosol]. Transport of 1,4-Dihydroxy-2-naphthoate, hypothetical reaction, no gene assigned.
- Nitrosochloramphenicol [extracellular space] <=> Nitrosochloramphenicol [cytosol]. Nitrosochloramphenicol transport, reversible, hypothetical reaction, no gene assigned.
- Nitrazepam, Benzalin, Neozepam [extracellular space] <=> Nitrazepam, Benzalin, Neozepam [cytosol]. Nitrazepam transport, reversible, hypothetical reaction, no gene assigned.
- Cadmium [cytosol] + H+ [extracellular space] + potassium [extracellular space] <=> Cadmium [extracellular space] + H+ [cytosol] + potassium [cytosol]. cadmium transport out via antiport, reversible, encoded by SAG0212_RS120810.
- potassium [extracellular space] <=> potassium [cytosol]. potassium transport via uniport reversible (facilitated diffusion), no gene assigned.
- H+ [extracellular space] + potassium [cytosol] => H+ [cytosol] + potassium [extracellular space]. potassium proton antiporter irreversible, encoded by (SAG0212_RS113505 or SAG0212_RS113690) or (SAG0212_RS113500 or SAG0212_RS113695).
- H+ [extracellular space] + potassium [extracellular space] + Zinc [cytosol] <=> H+ [cytosol] + potassium [cytosol] + Zinc [extracellular space]. Zinc transport out via antiport, encoded by SAG0212_RS120810.
- ATP [cytosol] + H2O [cytosol] + Zinc [extracellular space] => ADP [cytosol] + H+ [cytosol] + phosphate [cytosol] + Zinc [cytosol]. zinc transport via ABC system (EC 3.6.3.5), encoded by SAG0212_RS115270 and unknown gene and SAG0212_RS115265.
- Chloramphenicol [cytosol] => Chloramphenicol [extracellular space]. beta-glucuronidase reaction product export Chloramphenicol, no gene assigned.
- Chloramphenicol [extracellular space] <=> Chloramphenicol [cytosol]. Chloramphenicol transport, reversible, hypothetical reaction, no gene assigned.
- ATP [cytosol] + Cu2+ [extracellular space] + H2O [cytosol] => ADP [cytosol] + Cu2+ [cytosol] + H+ [cytosol] + phosphate [cytosol]. Copper transport via ABC system (EC 3.6.3.4), encoded by SAG0212_RS118915.
- ATP [cytosol] + Cu2+ [cytosol] + H2O [cytosol] => ADP [cytosol] + Cu2+ [extracellular space] + H+ [cytosol] + phosphate [cytosol]. Copper export via ATPase (EC 3.6.3, 3.6.3.4), encoded by SAG0212_RS118915.
- Hesperetin 3-O-Glucuronide (Aglycone Of Hesperidin) [extracellular space] => Hesperetin 3-O-Glucuronide (Aglycone Of Hesperidin) [cytosol]. transport of D-Glucuronate Hesperetin 3-O-Glucuronide (Aglycone Of Hesperidin), encoded by 1105239.3.1790_58.peg.
- Hesperetin 3-O-Glucuronide (Aglycone Of Hesperidin) [cytosol] => Hesperetin 3-O-Glucuronide (Aglycone Of Hesperidin) [extracellular space]. beta-glucuronidase reaction product export Hesperetin 3-O-Glucuronide (Aglycone Of Hesperidin), no gene assigned.
- Hesperetin 7-O-Glucuronide (Aglycone Of Hesperidin) [extracellular space] => Hesperetin 7-O-Glucuronide (Aglycone Of Hesperidin) [cytosol]. transport of D-Glucuronate Hesperetin 7-O-Glucuronide (Aglycone Of Hesperidin), encoded by 1105239.3.1790_58.peg.
- Hesperetin 7-O-Glucuronide (Aglycone Of Hesperidin) [cytosol] => Hesperetin 7-O-Glucuronide (Aglycone Of Hesperidin) [extracellular space]. beta-glucuronidase reaction product export Hesperetin 7-O-Glucuronide (Aglycone Of Hesperidin), no gene assigned.
- ATP [cytosol] + H2O [cytosol] + magnesium [extracellular space] => ADP [cytosol] + H+ [cytosol] + magnesium [cytosol] + phosphate [cytosol]. magnesium transport via ABC system (EC 3.6.3.2), no gene assigned.
- magnesium [cytosol] <=> magnesium [extracellular space]. magnesium transport in/out via permease (no H+), encoded by (QOR44_RS08320 [WP_000812124.1] or QOR44_RS04195 [WP_000634649.1]) or (SAG0212_RS114045 or SAG0212_RS112700 or SAG0212_RS117295).
- ATP [cytosol] + H2O [cytosol] + D-ribose [cytosol] => ADP [cytosol] + H+ [cytosol] + phosphate [cytosol] + D-ribose [extracellular space]. D-ribose transport out via ABC system, encoded by SAG0212_RS114740 and SAG0212_RS114745 and SAG0212_RS114735 and SAG0212_RS114730.
- ATP [cytosol] + H2O [cytosol] + D-ribose [extracellular space] => ADP [cytosol] + H+ [cytosol] + phosphate [cytosol] + D-ribose [cytosol]. D-ribose transport via ABC system (EC 3.6.3.17), encoded by SAG0212_RS114730 and SAG0212_RS114735 and SAG0212_RS114745 and SAG0212_RS114740.
- N-(2-Methyl-3-Chloro-5-Hydroxyphenyl)-Anthranilic Acid [extracellular space] => N-(2-Methyl-3-Chloro-5-Hydroxyphenyl)-Anthranilic Acid [cytosol]. transport of D-Glucuronate N-(2-Methyl-3-Chloro-5-Hydroxyphenyl)-Anthranilic Acid, encoded by 1105239.3.1790_58.peg.
- N-(2-Methyl-3-Chloro-5-Hydroxyphenyl)-Anthranilic Acid [cytosol] => N-(2-Methyl-3-Chloro-5-Hydroxyphenyl)-Anthranilic Acid [extracellular space]. beta-glucuronidase reaction product export N-(2-Methyl-3-Chloro-5-Hydroxyphenyl)-Anthranilic Acid, no gene assigned.

Subsystem: Transport, extracellular